A KEGG organism pathway
Organism: Ornithinimicrobium avium (Prokaryotes > Bacteria > Actinomycetota > Ornithinimicrobium)
Projected from a reference pathway through KEGG orthologs, so not all of it need apply to this organism.
Only part of this genome's gene assignments is listed here. (part 5 of 7)

Further reactions
Decaprenol phosphate + UDP-N-acetyl-D-glucosamine <=> GlcNAc-pyrophosphoryldecaprenol. UDP-N-acetyl-D-glucosamine + Decaprenol phosphate <=> UMP + GlcNAc-pyrophosphoryldecaprenol (R12075, EC 2.7.8.35). Catalysed by UDP-GlcNAc:undecaprenyl-phosphate/decaprenyl-phosphate GlcNAc-1-phosphate transferase: DV701_08315.
GlcNAc-pyrophosphoryldecaprenol + dTDP-L-rhamnose <=> Rhamnosyl-N-acetyl-glucosaminyl-decaprenyl diphosphate. dTDP-L-rhamnose + GlcNAc-pyrophosphoryldecaprenol <=> dTDP + Rhamnosyl-N-acetyl-glucosaminyl-decaprenyl diphosphate (R12077, EC 2.4.1.289). Catalysed by N-acetylglucosaminyl-diphospho-decaprenol L-rhamnosyltransferase: DV701_09970.
1D-myo-Inositol 3-phosphate <=> myo-Inositol. 1D-myo-Inositol 3-phosphate + H2O <=> myo-Inositol + Orthophosphate (R01187, EC 3.1.3.25). Catalysed by myo-inositol-1(or 4)-monophosphatase: DV701_03865.
N4-Acetylaminobutanal <=> 4-Acetamidobutanoate. N4-Acetylaminobutanal + NAD+ + H2O <=> 4-Acetamidobutanoate + NADH + H+ (R05050, EC 1.2.1.3). Catalysed by aldehyde dehydrogenase (NAD+): DV701_00225, DV701_04975, DV701_08365, DV701_17820.
gamma-Glutamyl-gamma-aminobutyraldehyde <=> 4-(L-gamma-Glutamylamino)butanoate. gamma-Glutamyl-gamma-aminobutyraldehyde + NAD+ + H2O <=> 4-(L-gamma-Glutamylamino)butanoate + NADH + H+ (R07417, EC 1.2.1.99). Catalysed by 4-(gamma-glutamylamino)butanal dehydrogenase: DV701_02230.
gamma-Glutamyl-gamma-aminobutyraldehyde <=> 4-(L-gamma-Glutamylamino)butanoate. gamma-Glutamyl-gamma-aminobutyraldehyde + NADP+ + H2O <=> 4-(L-gamma-Glutamylamino)butanoate + NADPH + H+ (R07418, EC 1.2.1.99). Catalysed by 4-(gamma-glutamylamino)butanal dehydrogenase: DV701_02230.
1-Acyl-sn-glycerol 3-phosphate <=> Phosphatidate. Phosphatidate + CoA <=> 1-Acyl-sn-glycerol 3-phosphate + Acyl-CoA (R02241, EC 2.3.1.51). Catalysed by 1-acyl-sn-glycerol-3-phosphate acyltransferase: DV701_05140, DV701_14130.
1,2-Diacyl-sn-glycerol <=> Triacylglycerol. Triacylglycerol + CoA <=> 1,2-Diacyl-sn-glycerol + Acyl-CoA (R02251, EC 2.3.1.20). Catalysed by wax synthase / diacylglycerol O-acyltransferase: DV701_05435.
1-Pyrroline-4-hydroxy-2-carboxylate <=> 2,5-Dioxopentanoate. 1-Pyrroline-4-hydroxy-2-carboxylate + H2O <=> 2,5-Dioxopentanoate + Ammonia (R02280, EC 3.5.4.22). Catalysed by 1-pyrroline-4-hydroxy-2-carboxylate deaminase: DV701_02225.
2,5-Dioxopentanoate <=> 2-Oxoglutarate. 2,5-Dioxopentanoate + NADP+ + H2O <=> 2-Oxoglutarate + NADPH + H+ (R00264, EC 1.2.1.3). Catalysed by aldehyde dehydrogenase (NAD+): DV701_00225, DV701_04975, DV701_08365, DV701_17820.
Ectoine <=> N(alpha)-Acetyl-L-2,4-diaminobutyrate. Ectoine + H2O <=> N(alpha)-Acetyl-L-2,4-diaminobutyrate (R09800, EC 3.5.4.44). Catalysed by ectoine hydrolase: DV701_10760.
delta-Carotene <=> alpha-Carotene (R06962, EC 5.5.1.19). Catalysed by lycopene beta-cyclase: DV701_12495.
Prephenate <=> 3-(4-Hydroxyphenyl)pyruvate. Prephenate + NAD+ <=> 3-(4-Hydroxyphenyl)pyruvate + CO2 + NADH + H+ (R01728, EC 1.3.1.12). Catalysed by chorismate mutase / prephenate dehydrogenase: DV701_07180.
Phosphatidate <=> CDP-diacylglycerol. CTP + Phosphatidate <=> Diphosphate + CDP-diacylglycerol (R01799, EC 2.7.7.41). Catalysed by phosphatidate cytidylyltransferase: DV701_00725.
L-Arogenate <=> L-Phenylalanine. L-Arogenate <=> L-Phenylalanine + H2O + CO2 (R00691, EC 4.2.1.51). Catalysed by prephenate dehydratase: DV701_15640.
L-Glutamate 5-semialdehyde <=> L-Glutamate. L-Glutamate 5-semialdehyde + NADP+ + H2O <=> L-Glutamate + NADPH + H+ (R13148, EC 1.2.1.88). Catalysed by 1-pyrroline-5-carboxylate dehydrogenase: pruA (DV701_06450).
UDP-glucose <=> UDP-6-sulfoquinovose. UDP-glucose + Sulfite <=> UDP-6-sulfoquinovose + H2O (R05775, EC 3.13.1.1). Catalysed by UDP-sulfoquinovose synthase: DV701_16175.
gamma-L-Glutamyl-L-cysteine <=> Glutathione. ATP + gamma-L-Glutamyl-L-cysteine + Glycine <=> ADP + Orthophosphate + Glutathione (R00497, EC 6.3.2.3). Catalysed by glutathione synthase: DV701_15415.
Sphingosine 1-phosphate <=> Ethanolamine phosphate. Sphingosine 1-phosphate <=> Ethanolamine phosphate + Hexadecenal (R06516, EC 4.1.2.27). Catalysed by sphinganine-1-phosphate aldolase: DV701_10390.
Nitrate <=> Nitrite. Nitrate + Hydroquinone <=> Nitrite + Quinone + H2O (R09497, EC 1.7.5.1). Catalysed by nitrate reductase / nitrite oxidoreductase, alpha subunit: DV701_10675; nitrate reductase / nitrite oxidoreductase, beta subunit: narH; nitrate reductase gamma subunit: narI.
UDP-N-acetyl-alpha-D-glucosamine <=> UDP-N-acetyl-D-mannosamine (R00420, EC 5.1.3.14). Catalysed by UDP-N-acetylglucosamine 2-epimerase (non-hydrolysing): DV701_03665, DV701_09920.
Hexadecanoic acid <=> Palmitoyl-CoA. ATP + Hexadecanoic acid + CoA <=> AMP + Palmitoyl-CoA + Diphosphate (R01280, EC 6.2.1.3). Catalysed by long-chain-fatty-acid---CoA ligase: DV701_00960, DV701_05160, DV701_10075, DV701_12630.
Ubiquinone + NADH + H+ => Ubiquinol + NAD+. Ubiquinone + NADH + H+ + 4 H+ <=> Ubiquinol + NAD+ + 4 H+ (R11945, EC 7.1.1.2). Catalysed by NADH-quinone oxidoreductase subunit A: DV701_16335, DV701_16505; NADH-quinone oxidoreductase subunit B: DV701_16340, DV701_16510; NADH-quinone oxidoreductase subunit C: DV701_16345, DV701_16525; NADH-quinone oxidoreductase subunit D: DV701_14550, DV701_16350; NADH-quinone oxidoreductase subunit E: DV701_16355; NADH-quinone oxidoreductase subunit F: nuoF (DV701_16360); NADH-quinone oxidoreductase subunit H: DV701_16370, DV701_16545; NADH-quinone oxidoreductase subunit I: DV701_16375, DV701_16550; NADH-quinone oxidoreductase subunit J: DV701_16380, DV701_16555; NADH-quinone oxidoreductase subunit K: DV701_16385, DV701_16560; NADH-quinone oxidoreductase subunit L: DV701_16390, DV701_16565; NADH-quinone oxidoreductase subunit M: DV701_16395, DV701_16570; NADH-quinone oxidoreductase subunit N: DV701_16400, DV701_16575.
D-Ribose 5-phosphate <=> 5-Phospho-alpha-D-ribose 1-diphosphate. ATP + D-Ribose 5-phosphate <=> AMP + 5-Phospho-alpha-D-ribose 1-diphosphate (R01049, EC 2.7.6.1). Catalysed by ribose-phosphate pyrophosphokinase: DV701_15305.
D-Ribose 5-phosphate + D-Glyceraldehyde 3-phosphate + L-Glutamine <=> Pyridoxal phosphate. D-Ribose 5-phosphate + D-Glyceraldehyde 3-phosphate + L-Glutamine <=> Pyridoxal phosphate + L-Glutamate + 3 H2O + Orthophosphate (R10089, EC 4.3.3.6). Catalysed by pyridoxal 5'-phosphate synthase pdxS subunit: DV701_03355; pyridoxal 5'-phosphate synthase pdxT subunit: DV701_03350.
2-Oxoadipate <=> Glutaryl-CoA. 2-Oxoadipate + CoA + NAD+ <=> Glutaryl-CoA + CO2 + NADH + H+ (R01933, EC 1.2.1.-). Catalysed by dihydrolipoyl dehydrogenase: lpdA.
Malonyl-[acyl-carrier protein] + Hexadecanoyl-[acp] <=> 3-Oxostearoyl-[acp]. Hexadecanoyl-[acp] + Malonyl-[acyl-carrier protein] <=> 3-Oxostearoyl-[acp] + Acyl-carrier protein + CO2 (R07762, EC 2.3.1.179). Catalysed by 3-oxoacyl-[acyl-carrier-protein] synthase II: fabF.
3-Oxostearoyl-[acp] <=> (3R)-3-Hydroxyoctadecanoyl-[acyl-carrier protein]. 3-Oxostearoyl-[acp] + NADPH + H+ <=> (3R)-3-Hydroxyoctadecanoyl-[acyl-carrier protein] + NADP+ (R07763, EC 1.1.1.100). Catalysed by 3-oxoacyl-[acyl-carrier protein] reductase: DV701_02450, DV701_02470, DV701_04910, DV701_11155, DV701_16680.
Octanoic acid <=> [Lipoyl-carrier protein E2]-N6-octanoyl-L-lysine. ATP + Octanoic acid + Lipoyl-carrier protein E2 <=> [Lipoyl-carrier protein E2]-N6-octanoyl-L-lysine + AMP + Diphosphate (R12429, EC 6.3.1.20). Catalysed by lipoate---protein ligase: DV701_03035.
Retinol <=> Retinal. Retinol + NAD+ <=> Retinal + NADH + H+ (R02124, EC 1.1.1.1). Catalysed by alcohol dehydrogenase, propanol-preferring: DV701_18015.
CoA <=> Acyl-carrier protein. CoA + Apo-[acyl-carrier protein] <=> Adenosine 3',5'-bisphosphate + Acyl-carrier protein (R01625, EC 2.7.8.7, 2.7.8.-). Catalysed by holo-[acyl-carrier protein] synthase: DV701_15560; 4'-phosphopantetheinyl transferase: DV701_10895.
Acetoacetyl-CoA <=> Acetoacetate. Succinyl-CoA + Acetoacetate <=> Succinate + Acetoacetyl-CoA (R00410, EC 2.8.3.5). Catalysed by 3-oxoacid CoA-transferase subunit A: DV701_06645; 3-oxoacid CoA-transferase subunit B: DV701_06650.
Acetoacetyl-CoA <=> (S)-3-Hydroxybutanoyl-CoA. (S)-3-Hydroxybutanoyl-CoA + NADP+ <=> Acetoacetyl-CoA + NADPH + H+ (R01976, EC 1.1.1.157). Catalysed by 3-hydroxybutyryl-CoA dehydrogenase: DV701_08215, DV701_13630.
(R)-3-Hydroxybutanoyl-CoA <=> Poly-beta-hydroxybutyrate. n (R)-3-Hydroxybutanoyl-CoA <=> Poly-beta-hydroxybutyrate + n CoA (R04254, EC 2.3.1.304). Catalysed by poly[(R)-3-hydroxyalkanoate] polymerase subunit PhaC: DV701_06380.
Poly-beta-hydroxybutyrate <=> (R)-3-((R)-3-Hydroxybutanoyloxy)butanoate. Poly-beta-hydroxybutyrate + H2O <=> Poly[(R)-3-hydroxybutanoate]x + (R)-3-((R)-3-Hydroxybutanoyloxy)butanoate (R05118, EC 3.1.1.75). Catalysed by poly(3-hydroxybutyrate) depolymerase: DV701_06390.
3-Oxopropanoate <=> beta-Alanine. beta-Alanine + 2-Oxoglutarate <=> 3-Oxopropanoate + L-Glutamate (R00908, EC 2.6.1.19, 2.6.1.55). Catalysed by 4-aminobutyrate aminotransferase: DV701_10735; taurine---2-oxoglutarate transaminase: DV701_09400.
Propanoyl-CoA <=> Propanoyl phosphate. Propanoyl-CoA + Orthophosphate <=> Propanoyl phosphate + CoA (R00921, EC 2.3.1.8). Catalysed by phosphate acetyltransferase: DV701_03450.
Propanoyl-CoA <=> Enzyme N6-(S-propyldihydrolipoyl)lysine. Propanoyl-CoA + Enzyme N6-(dihydrolipoyl)lysine <=> CoA + Enzyme N6-(S-propyldihydrolipoyl)lysine (R10998, EC 2.3.1.168). Catalysed by 2-oxoisovalerate dehydrogenase E2 component (dihydrolipoyl transacylase): DV701_09560, DV701_10185.
L-Glutamate <=> L-Glutamine. L-Glutamine + H2O <=> L-Glutamate + Ammonia (R00256, EC 3.5.1.2, 6.3.5.5). Catalysed by glutaminase: glsA (DV701_02830); carbamoyl-phosphate synthase large subunit: DV701_01980; carbamoyl-phosphate synthase small subunit: DV701_01975.
L-Glutamate <=> D-Glutamate (R00260, EC 5.1.1.3). Catalysed by glutamate racemase: DV701_07920.
2-Oxoglutarate <=> L-Glutamate. 2 L-Glutamate + NADP+ <=> L-Glutamine + 2-Oxoglutarate + NADPH + H+ (R00114, EC 1.4.1.13). Catalysed by glutamate synthase (NADPH) large chain: DV701_02275; glutamate synthase (NADPH) small chain: DV701_02270.
L-Glutamate <=> (S)-1-Pyrroline-5-carboxylate. (S)-1-Pyrroline-5-carboxylate + NAD+ + 2 H2O <=> L-Glutamate + NADH + H+ (R00707, EC 1.2.1.88). Catalysed by 1-pyrroline-5-carboxylate dehydrogenase: pruA.
2-Oxoglutarate <=> L-Glutamate. L-Glutamate + NAD+ + H2O <=> 2-Oxoglutarate + Ammonia + NADH + H+ (R00243, EC 1.4.1.2). Catalysed by glutamate dehydrogenase: DV701_06435.
(4R)-4-Hydroxy-2-oxoglutarate <=> L-erythro-4-Hydroxyglutamate. L-erythro-4-Hydroxyglutamate + 2-Oxoglutarate <=> (4R)-4-Hydroxy-2-oxoglutarate + L-Glutamate (R05052, EC 2.6.1.1). Catalysed by aspartate aminotransferase: DV701_09325, DV701_11875, DV701_16790.
L-erythro-4-Hydroxyglutamate <=> L-1-Pyrroline-3-hydroxy-5-carboxylate. L-1-Pyrroline-3-hydroxy-5-carboxylate + NAD+ + 2 H2O <=> L-erythro-4-Hydroxyglutamate + NADH + H+ (R04444, EC 1.2.1.88). Catalysed by 1-pyrroline-5-carboxylate dehydrogenase: pruA.
L-erythro-4-Hydroxyglutamate <=> L-1-Pyrroline-3-hydroxy-5-carboxylate. L-1-Pyrroline-3-hydroxy-5-carboxylate + NADP+ + 2 H2O <=> L-erythro-4-Hydroxyglutamate + NADPH + H+ (R04445, EC 1.2.1.88). Catalysed by 1-pyrroline-5-carboxylate dehydrogenase: pruA.
L-erythro-4-Hydroxyglutamate <=> L-4-Hydroxyglutamate semialdehyde. L-erythro-4-Hydroxyglutamate + NADH + H+ <=> L-4-Hydroxyglutamate semialdehyde + NAD+ + H2O (R05051, EC 1.2.1.88). Catalysed by 1-pyrroline-5-carboxylate dehydrogenase: pruA.
Glyoxylate <=> Glycolate. Glycolate + Acceptor <=> Glyoxylate + Reduced acceptor (R00476, EC 1.1.99.14). Catalysed by glycolate dehydrogenase FAD-linked subunit: DV701_01140, DV701_03020, DV701_06930; glycolate dehydrogenase iron-sulfur subunit: DV701_01130.
Pyridoxine <=> Pyridoxine phosphate. ATP + Pyridoxine <=> ADP + Pyridoxine phosphate (R01909, EC 2.7.1.35). Catalysed by pyridoxine kinase: DV701_09595.
Glycine <=> L-2-Amino-3-oxobutanoic acid. Acetyl-CoA + Glycine <=> CoA + L-2-Amino-3-oxobutanoic acid (R00371, EC 2.3.1.29). Catalysed by glycine C-acetyltransferase: DV701_07735.
Glycine <=> L-Threonine. L-Threonine <=> Glycine + Acetaldehyde (R00751, EC 4.1.2.48). Catalysed by threonine aldolase: DV701_05130.
L-Threonine <=> L-2-Amino-3-oxobutanoic acid. L-Threonine + NAD+ <=> L-2-Amino-3-oxobutanoic acid + NADH + H+ (R01465, EC 1.1.1.103). Catalysed by threonine 3-dehydrogenase: DV701_07730.
Ammonia <=> Carbamoyl phosphate. ATP + Ammonia + HCO3- <=> ADP + Carbamoyl phosphate + H2O (R00150, EC 2.7.2.2). Catalysed by carbamate kinase: DV701_10450, DV701_12720.
L-Aspartate <=> D-Aspartate (R00491, EC 5.1.1.13). Catalysed by aspartate racemase: DV701_09080.
Acetate <=> Acetyl-CoA. ATP + Acetate + CoA <=> ADP + Acetyl-CoA + Orthophosphate (R00229, EC 6.2.1.13). Catalysed by acetate---CoA ligase (ADP-forming): DV701_11145.
Acetate <=> Acetyl adenylate. ATP + Acetate <=> Diphosphate + Acetyl adenylate (R00316, EC 6.2.1.1). Catalysed by acetyl-CoA synthetase: DV701_10090, acs, DV701_11000.
Acetyl adenylate <=> Acetyl-CoA. Acetyl adenylate + CoA <=> AMP + Acetyl-CoA (R00236, EC 6.2.1.1). Catalysed by acetyl-CoA synthetase: DV701_10090, acs, DV701_11000.
Acetaldehyde <=> Acetate. Acetaldehyde + NAD+ + H2O <=> Acetate + NADH + H+ (R00710, EC 1.2.1.3). Catalysed by aldehyde dehydrogenase (NAD+): DV701_00225, DV701_04975, DV701_08365, DV701_17820.
Acetyl phosphate <=> Acetate. Acetyl phosphate + H2O <=> Acetate + Orthophosphate (R00317, EC 3.6.1.7). Catalysed by acylphosphatase: DV701_00525.
Pyruvate <=> L-Cysteine. L-Cysteine + H2O <=> Hydrogen sulfide + Pyruvate + Ammonia (R00782, EC 4.4.1.13, 4.4.1.28). Catalysed by cysteine-S-conjugate beta-lyase: DV701_10950; L-cysteine desulfidase: DV701_11945.
L-Cystine <=> Thiocysteine. L-Cystine + H2O <=> Pyruvate + Ammonia + Thiocysteine (R02408, EC 4.4.1.13). Catalysed by cysteine-S-conjugate beta-lyase: DV701_10950.
L-Cysteate <=> 3-Sulfopyruvate. L-Cysteate + 2-Oxoglutarate <=> 3-Sulfopyruvate + L-Glutamate (R02433, EC 2.6.1.1). Catalysed by aspartate aminotransferase: DV701_09325, DV701_11875, DV701_16790.
D-Alanine <=> D-Alanyl-D-alanine. ATP + 2 D-Alanine <=> ADP + Orthophosphate + D-Alanyl-D-alanine (R01150, EC 6.3.2.4). Catalysed by D-alanine-D-alanine ligase: DV701_00450.
Pyruvate <=> Mercaptopyruvate. Mercaptopyruvate + Thioredoxin <=> Hydrogen sulfide + Pyruvate + Thioredoxin disulfide (R03105, EC 2.8.1.2). Catalysed by thiosulfate/3-mercaptopyruvate sulfurtransferase: DV701_01325, DV701_03160.
D-Cysteine <=> Pyruvate. D-Cysteine + H2O <=> Hydrogen sulfide + Ammonia + Pyruvate (R01874, EC 4.4.1.15). Catalysed by D-cysteine desulfhydrase: DV701_13160.
Pyruvate <=> Acetate. Pyruvate + Ubiquinone + H2O <=> Acetate + Ubiquinol + CO2 (R03145, EC 1.2.5.1). Catalysed by pyruvate dehydrogenase (quinone): DV701_03425, DV701_13805.
3-Sulfinylpyruvate <=> 3-Sulfino-L-alanine. 3-Sulfino-L-alanine + 2-Oxoglutarate <=> 3-Sulfinylpyruvate + L-Glutamate (R02619, EC 2.6.1.1). Catalysed by aspartate aminotransferase: DV701_09325, DV701_11875, DV701_16790.
L-Cysteine + [Enzyme]-cysteine <=> [Enzyme]-S-sulfanylcysteine. [Enzyme]-cysteine + L-Cysteine <=> [Enzyme]-S-sulfanylcysteine + L-Alanine (R07460, EC 2.8.1.7). Catalysed by cysteine desulfurase: DV701_08080, DV701_15110.
Taurine <=> Sulfoacetaldehyde. Taurine + 2-Oxoglutarate <=> Sulfoacetaldehyde + L-Glutamate (R01684, EC 2.6.1.55). Catalysed by taurine---2-oxoglutarate transaminase: DV701_09400.
Mercaptopyruvate <=> L-Cysteine. L-Cysteine + 2-Oxoglutarate <=> Mercaptopyruvate + Glutamate (R00896, EC 2.6.1.1). Catalysed by aspartate aminotransferase: DV701_09325, DV701_11875, DV701_16790.
Phosphoenolpyruvate <=> Pyruvate. Nucleoside triphosphate + Pyruvate <=> NDP + Phosphoenolpyruvate (R02320, EC 2.7.1.40). Catalysed by pyruvate kinase: pyk.
Phosphoenolpyruvate <=> Enolpyruvoyl-2-diphospho-5'-guanosine. Phosphoenolpyruvate + GTP <=> Enolpyruvoyl-2-diphospho-5'-guanosine + Diphosphate (R12646, EC 2.7.7.105). Catalysed by 2-phospho-L-lactate/phosphoenolpyruvate guanylyltransferase: cofC.
Enolpyruvoyl-2-diphospho-5'-guanosine <=> Dehydro coenzyme F420-0. Enolpyruvoyl-2-diphospho-5'-guanosine + 7,8-Didemethyl-8-hydroxy-5-deazariboflavin <=> GMP + Dehydro coenzyme F420-0 (R12648, EC 2.7.8.28). Catalysed by LPPG:FO 2-phospho-L-lactate transferase: DV701_06625.
2-Oxoglutarate <=> Succinyl-CoA. 2-Oxoglutarate + CoA + NAD+ <=> Succinyl-CoA + CO2 + NADH + H+ (R08549, EC 1.2.1.105). Catalysed by dihydrolipoyl dehydrogenase: lpdA; multifunctional 2-oxoglutarate metabolism enzyme: DV701_08380.
D-Glutamate <=> D-Glutamine. D-Glutamine + H2O <=> D-Glutamate + Ammonia (R01579, EC 3.5.1.2). Catalysed by glutaminase: glsA.
Succinate semialdehyde <=> 2,4-Dihydroxyhept-2-enedioate. Succinate semialdehyde + Pyruvate <=> 2,4-Dihydroxyhept-2-enedioate (R01647, EC 4.1.2.52). Catalysed by 4-hydroxy-2-oxoheptanedioate aldolase: DV701_16090.
2-Hydroxy-6-oxoocta-2,4,7-trienoate <=> 3-Vinylcatechol. 3-Vinylcatechol + Oxygen <=> 2-Hydroxy-6-oxoocta-2,4,7-trienoate (R05404, EC 1.13.11.2). Catalysed by catechol 2,3-dioxygenase: DV701_03825.
2-Methylpropanoyl-CoA <=> 2-Methylprop-2-enoyl-CoA. 2-Methylpropanoyl-CoA + Acceptor <=> 2-Methylprop-2-enoyl-CoA + Reduced acceptor (R02661, EC 1.3.8.5, 1.3.8.7). Catalysed by acyl-CoA dehydrogenase: DV701_09250; short-chain 2-methylacyl-CoA dehydrogenase: DV701_17925.
2-Methylprop-2-enoyl-CoA <=> (S)-3-Hydroxyisobutyryl-CoA. 2-Methylprop-2-enoyl-CoA + H2O <=> (S)-3-Hydroxyisobutyryl-CoA (R04224, EC 4.2.1.17). Catalysed by enoyl-CoA hydratase: DV701_08105.
(S)-Methylmalonate semialdehyde <=> Methylmalonate. (S)-Methylmalonate semialdehyde + NAD+ + H2O <=> Methylmalonate + NADH + H+ (R03869, EC 1.2.1.3). Catalysed by aldehyde dehydrogenase (NAD+): DV701_00225, DV701_04975, DV701_08365, DV701_17820.
2-Methylpropanoyl-CoA <=> [Dihydrolipoyllysine-residue (2-methylpropanoyl)transferase] S-(2-methylpropanoyl)dihydrolipoyllysine. 2-Methylpropanoyl-CoA + Enzyme N6-(dihydrolipoyl)lysine <=> CoA + [Dihydrolipoyllysine-residue (2-methylpropanoyl)transferase] S-(2-methylpropanoyl)dihydrolipoyllysine (R02662, EC 2.3.1.168). Catalysed by 2-oxoisovalerate dehydrogenase E2 component (dihydrolipoyl transacylase): DV701_09560, DV701_10185.
D-Phenylalanine <=> Phenylpyruvate. D-Phenylalanine + H2O + Quinone <=> Phenylpyruvate + Ammonia + Hydroquinone (R01374, EC 1.4.5.1). Catalysed by D-amino-acid dehydrogenase: DV701_06760.
Phenylpyruvate <=> 2-Hydroxyphenylacetate. Phenylpyruvate + Oxygen <=> 2-Hydroxyphenylacetate + CO2 (R01372, EC 1.13.11.27). Catalysed by 4-hydroxyphenylpyruvate dioxygenase: hppD.
2-Phenylacetamide <=> Phenylacetic acid. 2-Phenylacetamide + H2O <=> Phenylacetic acid + Ammonia (R02540, EC 3.5.1.4). Catalysed by amidase: DV701_04155, DV701_12660, DV701_12935.
Maleylpyruvate <=> 3-Fumarylpyruvate (R03868, EC 5.2.1.4). Catalysed by maleylpyruvate isomerase: DV701_12590.
Mandelonitrile <=> Prunasin. Prunasin + H2O <=> Mandelonitrile + D-Glucose (R02558, EC 3.2.1.21). Catalysed by beta-glucosidase: DV701_04450; beta-glucosidase: DV701_16520.
Prunasin <=> Amygdalin. Prunasin + D-Glucose <=> Amygdalin + H2O (R02985, EC 3.2.1.21). Catalysed by beta-glucosidase: DV701_04450; beta-glucosidase: DV701_16520.
Quercetin <=> Isoquercitrin. Isoquercitrin + H2O <=> Quercetin + beta-D-Glucose (R13065, EC 3.2.1.21). Catalysed by beta-glucosidase: DV701_04450; beta-glucosidase: DV701_16520.
Ferulate <=> Feruloyl-CoA. Ferulate + CoA + ATP <=> Feruloyl-CoA + Products of ATP breakdown (R05744, EC 6.2.1.34). Catalysed by trans-feruloyl-CoA synthase: DV701_17170.
Itaconate <=> Itaconyl-CoA. ATP + Itaconate + CoA <=> ADP + Orthophosphate + Itaconyl-CoA (R02404, EC 6.2.1.5). Catalysed by succinyl-CoA synthetase alpha subunit: DV701_17700; succinyl-CoA synthetase beta subunit: DV701_17695.
D-Fructose 6-phosphate <=> D-Fructose 1,6-bisphosphate. Diphosphate + D-Fructose 6-phosphate <=> Orthophosphate + D-Fructose 1,6-bisphosphate (R00764, EC 2.7.1.90). Catalysed by ATP-dependent phosphofructokinase / diphosphate-dependent phosphofructokinase: DV701_10590, DV701_11830.
GTP <=> Guanosine 3'-diphosphate 5'-triphosphate. ATP + GTP <=> AMP + Guanosine 3'-diphosphate 5'-triphosphate (R00429, EC 2.7.6.5). Catalysed by GTP diphosphokinase / guanosine-3',5'-bis(diphosphate) 3'-diphosphatase: DV701_03305; GTP pyrophosphokinase: DV701_12595.
Guanosine 3'-diphosphate 5'-triphosphate <=> Guanosine 3',5'-bis(diphosphate). Guanosine 3'-diphosphate 5'-triphosphate + H2O <=> Guanosine 3',5'-bis(diphosphate) + Orthophosphate (R03409, EC 3.6.1.11, 3.6.1.40). Catalysed by exopolyphosphatase / guanosine-5'-triphosphate,3'-diphosphate pyrophosphatase: DV701_14715, DV701_15365.
Guanosine 3',5'-bis(diphosphate) <=> GDP. Guanosine 3',5'-bis(diphosphate) + H2O <=> GDP + Diphosphate (R00336, EC 3.1.7.2). Catalysed by GTP diphosphokinase / guanosine-3',5'-bis(diphosphate) 3'-diphosphatase: DV701_03305.
GDP <=> GTP. GTP + Pyruvate <=> GDP + Phosphoenolpyruvate (R00430, EC 2.7.1.40). Catalysed by pyruvate kinase: pyk.
Guanine <=> GMP. GMP + Diphosphate <=> Guanine + 5-Phospho-alpha-D-ribose 1-diphosphate (R01229, EC 2.4.2.8). Catalysed by hypoxanthine phosphoribosyltransferase: hpt (DV701_14510).
Xanthine <=> Xanthosine 5'-phosphate. Xanthosine 5'-phosphate + Diphosphate <=> Xanthine + 5-Phospho-alpha-D-ribose 1-diphosphate (R02142, EC 2.4.2.8). Catalysed by hypoxanthine phosphoribosyltransferase: hpt.
Xanthosine 5'-phosphate <=> Xanthosine. Xanthosine 5'-phosphate + H2O <=> Xanthosine + Orthophosphate (R02719, EC 3.1.3.5). Catalysed by 5'-nucleotidase: DV701_13075.
Xanthosine <=> Xanthine. Xanthosine + Orthophosphate <=> Xanthine + alpha-D-Ribose 1-phosphate (R02297, EC 2.4.2.1). Catalysed by purine-nucleoside phosphorylase: DV701_17885; purine-nucleoside phosphorylase: deoD.
dGTP <=> dGMP. dGTP + H2O <=> dGMP + Diphosphate (R01855, EC 3.6.1.-). Catalysed by XTP/dITP diphosphohydrolase: rdgB (DV701_07860).
dGTP <=> Deoxyguanosine. dGTP + H2O <=> Deoxyguanosine + Triphosphate (R01856, EC 3.1.5.1). Catalysed by dGTPase: DV701_01345.
Deoxyguanosine <=> dGMP. dGMP + H2O <=> Deoxyguanosine + Orthophosphate (R01968, EC 3.1.3.5). Catalysed by 5'-nucleotidase: DV701_13075.
Deoxyguanosine <=> Guanine. Deoxyguanosine + Orthophosphate <=> Guanine + 2-Deoxy-D-ribose 1-phosphate (R01969, EC 2.4.2.1). Catalysed by purine-nucleoside phosphorylase: DV701_17885; purine-nucleoside phosphorylase: deoD.
Dihydrofolate <=> Folate. Dihydrofolate + NAD+ <=> Folate + NADH + H+ (R02235, EC 1.5.1.3). Catalysed by dihydrofolate reductase: DV701_17960.
Folate <=> Tetrahydrofolate. Tetrahydrofolate + 2 NAD+ <=> Folate + 2 NADH + 2 H+ (R00937, EC 1.5.1.3). Catalysed by dihydrofolate reductase: DV701_17960.
Folinic acid <=> 5,10-Methenyltetrahydrofolate. ATP + Folinic acid + H+ <=> ADP + Orthophosphate + 5,10-Methenyltetrahydrofolate (R02301, EC 6.3.3.2). Catalysed by 5-formyltetrahydrofolate cyclo-ligase: DV701_15080.
Tetrahydrofolate <=> 10-Formyltetrahydrofolate. L-Methionyl-tRNA + 10-Formyltetrahydrofolate <=> Tetrahydrofolate + N-Formylmethionyl-tRNA (R03940, EC 2.1.2.9). Catalysed by methionyl-tRNA formyltransferase: DV701_02050.
Tetrahydrofolate <=> 5,10-Methenyltetrahydrofolate. 5'-Phosphoribosylglycinamide + 5,10-Methenyltetrahydrofolate + H2O <=> 5'-Phosphoribosyl-N-formylglycinamide + Tetrahydrofolate (R04326, EC 2.1.2.2). Catalysed by phosphoribosylglycinamide formyltransferase 1: DV701_17710.
Folate <=> Tetrahydrofolate. Tetrahydrofolate + 2 NADP+ <=> Folate + 2 NADPH + 2 H+ (R00940, EC 1.5.1.3). Catalysed by dihydrofolate reductase: DV701_17960.
Dihydrofolate <=> Folate. Dihydrofolate + NADP+ <=> Folate + NADPH + H+ (R02236, EC 1.5.1.3). Catalysed by dihydrofolate reductase: DV701_17960.
L-Methionine <=> Methanethiol. O-Acetyl-L-homoserine + Methanethiol <=> L-Methionine + Acetate (R00651, EC 2.5.1.49). Catalysed by O-acetylhomoserine (thiol)-lyase: DV701_09010.
Thiosulfate <=> Sulfite. Thiosulfate + Cyanide ion <=> Sulfite + Thiocyanate (R01931, EC 2.8.1.1). Catalysed by thiosulfate/3-mercaptopyruvate sulfurtransferase: DV701_01325, DV701_03160.
Adenylyl sulfate <=> P1,P4-Bis(5'-adenosyl)tetraphosphate. Adenylyl sulfate + ATP <=> Sulfate + P1,P4-Bis(5'-adenosyl)tetraphosphate (R01618, EC 2.7.7.53). Catalysed by ATP adenylyltransferase: DV701_03375.
Adenosine <=> Adenine. Adenosine + Orthophosphate <=> Adenine + alpha-D-Ribose 1-phosphate (R01561, EC 2.4.2.1). Catalysed by purine-nucleoside phosphorylase: DV701_17885; purine-nucleoside phosphorylase: deoD; purine-nucleoside/S-methyl-5'-thioadenosine phosphorylase / adenosine deaminase: pgeF.
AMP <=> Adenine. AMP + Diphosphate <=> Adenine + 5-Phospho-alpha-D-ribose 1-diphosphate (R00190, EC 2.4.2.7). Catalysed by adenine phosphoribosyltransferase: DV701_03310.
P1,P4-Bis(5'-adenosyl)tetraphosphate <=> ADP. ADP + ATP <=> Orthophosphate + P1,P4-Bis(5'-adenosyl)tetraphosphate (R00126, EC 2.7.7.53). Catalysed by ATP adenylyltransferase: DV701_03375.
dATP <=> dADP. dATP + Pyruvate <=> dADP + Phosphoenolpyruvate (R01138, EC 2.7.1.40). Catalysed by pyruvate kinase: pyk.
dADP <=> dAMP. ATP + dAMP <=> ADP + dADP (R01547, EC 2.7.4.3). Catalysed by adenylate kinase: DV701_16995.
dAMP <=> Deoxyadenosine. dAMP + H2O <=> Deoxyadenosine + Orthophosphate (R02088, EC 3.1.3.5). Catalysed by 5'-nucleotidase: DV701_13075.
Deoxyadenosine <=> Deoxyinosine. Deoxyadenosine + H2O <=> Deoxyinosine + Ammonia (R02556, EC 3.5.4.4). Catalysed by adenosine deaminase: DV701_16725, DV701_17830.
Deoxyadenosine <=> Adenine. Deoxyadenosine + Orthophosphate <=> Adenine + 2-Deoxy-D-ribose 1-phosphate (R02557, EC 2.4.2.1). Catalysed by purine-nucleoside phosphorylase: DV701_17885; purine-nucleoside phosphorylase: deoD.
Dimethyl sulfone <=> Methanesulfonic acid. Dimethyl sulfone + 2 Reduced FMN + 2 Oxygen <=> Methanesulfonic acid + Formaldehyde + 2 FMN + 2 H2O (R10203, EC 1.14.14.35). Catalysed by dimethylsulfone monooxygenase: sfnG (DV701_11955).
Methanesulfonic acid <=> Sulfite. Methanesulfonic acid + Reduced FMN + Oxygen <=> FMN + Sulfite + H2O + Formaldehyde (R10206, EC 1.14.14.34, 1.14.14.5). Catalysed by FMN reductase: DV701_11410.
L-Methionine <=> Methanethiol. L-Methionine + H2O <=> Methanethiol + Ammonia + 2-Oxobutanoate (R00654, EC 4.4.1.11). Catalysed by methionine-gamma-lyase: DV701_14405.
Cob(I)yrinate a,c diamide <=> Adenosyl cobyrinate a,c diamide. Cob(I)yrinate a,c diamide + ATP <=> Adenosyl cobyrinate a,c diamide + Triphosphate (R05220, EC 2.5.1.17). Catalysed by cob(I)alamin adenosyltransferase: DV701_03490, DV701_08240; cob(I)alamin adenosyltransferase: cobO.
1-(5'-Phosphoribosyl)-5-amino-4-imidazolecarboxamide <=> 5-Amino-4-imidazolecarboxyamide. 1-(5'-Phosphoribosyl)-5-amino-4-imidazolecarboxamide + Diphosphate <=> 5-Amino-4-imidazolecarboxyamide + 5-Phospho-alpha-D-ribose 1-diphosphate (R04378, EC 2.4.2.7). Catalysed by adenine phosphoribosyltransferase: DV701_03310.
Hypoxanthine <=> Deoxyinosine. Deoxyinosine + Orthophosphate <=> Hypoxanthine + 2-Deoxy-D-ribose 1-phosphate (R02748, EC 2.4.2.1). Catalysed by purine-nucleoside phosphorylase: DV701_17885; purine-nucleoside phosphorylase: deoD.
IMP <=> Hypoxanthine. IMP + Diphosphate <=> Hypoxanthine + 5-Phospho-alpha-D-ribose 1-diphosphate (R01132, EC 2.4.2.8). Catalysed by hypoxanthine phosphoribosyltransferase: hpt.
IMP <=> GMP. IMP + Ammonia + NADP+ <=> GMP + NADPH + H+ (R01134, EC 1.7.1.7). Catalysed by GMP reductase: DV701_01660.
Dimethylallyl diphosphate <=> tRNA containing 6-isopentenyladenosine. Dimethylallyl diphosphate + tRNA adenine <=> Diphosphate + tRNA containing 6-isopentenyladenosine (R01122, EC 2.5.1.75). Catalysed by tRNA dimethylallyltransferase: DV701_06400.
3-Methyl-2-oxobutanoic acid <=> L-Valine. L-Valine + Pyruvate <=> 3-Methyl-2-oxobutanoic acid + L-Alanine (R01215, EC 2.6.1.66). Catalysed by alanine-synthesizing transaminase: DV701_17545.
3-Methyl-2-oxobutanoic acid <=> L-Valine. L-Valine + H2O + NAD+ <=> 3-Methyl-2-oxobutanoic acid + Ammonia + NADH + H+ (R01434, EC 1.4.1.9). Catalysed by leucine dehydrogenase: DV701_03205.

Name of this pathway: Metabolic pathways - Ornithinimicrobium avium
KEGG pathway orn01100
